Generated by homology with MetaCyc database (JunGeng/Microbiota-D3): methylaspartate cycle
Organism: an organism or community that the file does not name
4 reactions and 4 genes.

1. fumarase;fumarate hydratase;fumarase C;fumarase A;fumarase B, EC 4.2.1.2
   (S)-malate ⇌ fumarate + H2O  (system)
   Genes: WP_004607121.1

2. citrate synthase, EC 2.3.3.16, 2.3.3.1
   acetyl-CoA + oxaloacetate + H2O → citrate + CoA + H+  (system)
   Genes: WP_009248941.1

3. isocitrate dehydrogenase;NADP-dependent isocitrate dehydrogenase;NADP+-dependent isocitrate dehydrogenase, EC 1.1.1.42
   NADP+ + D-threo-isocitrate ⇌ 2-oxoglutarate + CO2 + NADPH  (system)
   Genes: WP_004606171.1

4. propionyl-CoA carboxylase;propionyl CoA carboxylase, EC 6.4.1.3
   ATP + hydrogencarbonate + propanoyl-CoA ⇌ ADP + (S)-methylmalonyl-CoA + H+ + phosphate  (system)
   Genes: WP_004606713.1

Genes: WP_004607121.1, WP_009248941.1, WP_004606171.1, WP_004606713.1